One subsystem of SRR9205666.asm1 (Gibbons-Lab/2021_microbiome_course_data), a genome-scale metabolic model of an organism or community that the file does not name: 16 reactions and 19 genes.
The model file names no subsystems; reactions are grouped by the subsystem or pathway that their identifiers have in BiGG, VMH, KEGG or MetaCyc, so a group may be only a fragment of its pathway.

- Aminoacetone + H+ + NADH ⇌ 1-Aminopropan-2-ol + NAD+ in the cytosol. Aminopropanol dehydrogenase reversible (EC 1.1.1.75, 2.3.1.37), no gene assigned.
- L-Aspartate + ATP ⇌ 4-Phospho-L-aspartate + ADP in the cytosol. Aspartate kinase (EC 2.7.2.4), encoded by k141_25_34 or k141_53_26.
- L-Aspartate 4-semialdehyde + NADP+ + Phosphate ⇌ 4-Phospho-L-aspartate + H+ + NADPH in the cytosol. Aspartate-semialdehyde dehydrogenase (EC 1.2.1.11), encoded by k141_35_16.
- L-Allo-threonine + NADP+ ⇌ L-2-Amino-3-oxobutanoate + H+ + NADPH in the cytosol. L-allo-threonine dehydrogenase (EC 1.1.1.381), encoded by k141_91_103.
- L-Homoserine + NADP+ ⇌ L-Aspartate 4-semialdehyde + H+ + NADPH in the cytosol. Homoserine dehydrogenase (NADPH) (EC 1.1.1.3), encoded by k141_53_26.
- L-Aspartate 4-semialdehyde + Pyruvate → 2,3-Dihydrodipicolinate + 2 H2O + H+ in the cytosol. Dihydrodipicolinate synthase, encoded by k141_43_98.
- 2,3-Dihydrodipicolinate + H+ + NADPH → NADP+ + 2,3,4,5-Tetrahydrodipicolinate in the cytosol. Dihydrodipicolinate reductase (NADPH) (EC 1.3.1.26), encoded by k141_109_20.
- H2O + Succinyl-CoA + 2,3,4,5-Tetrahydrodipicolinate → CoA + N-Succinyl-2-L-amino-6-oxoheptanedioate in the cytosol. Tetrahydrodipicolinate succinylase (EC 2.3.1.117), encoded by k141_43_28.
- 2-Oxoglutarate + N-Succinyl-LL-2,6-diaminoheptanedioate ⇌ L-Glutamate + N-Succinyl-2-L-amino-6-oxoheptanedioate in the cytosol. Succinyldiaminopimelate transaminase (EC 2.6.1.17), encoded by k141_18_20 or k141_53_40 or k141_61_62 or k141_94_10 or k141_96_166.
- H2O + N-Succinyl-LL-2,6-diaminoheptanedioate → LL-2,6-Diaminoheptanedioate + Succinate in the cytosol. Succinyl-diaminopimelate desuccinylase (EC 3.5.1.18), encoded by k141_91_152.
- LL-2,6-Diaminoheptanedioate ⇌ Meso-2,6-Diaminoheptanedioate in the cytosol. Diaminopimelate epimerase (EC 5.1.1.7), encoded by k141_97_102.
- Meso-2,6-Diaminoheptanedioate + H+ → CO2 + L-Lysine in the cytosol. Diaminopimelate decarboxylase (EC 4.1.1.20), encoded by k141_25_35.
- H+ + L-Lysine → 1,5-Diaminopentane + CO2 in the cytosol. Lysine decarboxylase (EC 4.1.1.18), encoded by k141_48_84.
- L-Allo-threonine → Acetaldehyde + Glycine in the cytosol. L-allo-Threonine Aldolase, encoded by k141_43_58 or k141_8_12.
- H2O + O-Phospho-L-homoserine → Phosphate + L-Threonine in the cytosol. Threonine synthase (EC 4.2.3.1), encoded by k141_53_28.
- L-Threonine → Acetaldehyde + Glycine in the cytosol. Threonine aldolase (EC 4.1.2.48, 4.1.2.5), encoded by k141_43_58 or k141_8_12.

Genes: k141_35_16, k141_25_34, k141_53_26, k141_91_103, k141_25_35, k141_97_102, k141_109_20, k141_43_98, k141_48_84, k141_91_152, k141_18_20, k141_53_40, k141_61_62, k141_94_10, k141_96_166, k141_43_28, k141_43_58, k141_8_12, k141_53_28

Subsystem: Threonine and Lysine Metabolism